2045440.0 (lanl/friendlyNets): Valine, leucine and isoleucine biosynthesis
Organism: Bifidobacterium felsineum
11 reactions and 10 genes.
The model file names no subsystems; reactions are grouped by the subsystem or pathway that their identifiers have in BiGG, VMH, KEGG or MetaCyc, so a group may be only a fragment of its pathway.

1. (R)-2,3-Dihydroxy-3-methylpentanoate:NADP+ oxidoreductase (isomerizing), EC 1.1.1.86
   2,3-Dihydroxy-3-methylvalerate + NADP ⇌ (R)-3-Hydroxy-3-methyl-2-oxopentanoate + NADPH + H+  (cytosol)
   Genes: WP_100493258.1 or WP_100493257.1

2. L-Valine:pyruvate aminotransferase, EC 2.6.1.66
   L-Valine + Pyruvate ⇌ L-Alanine + 3-Methyl-2-oxobutanoate  (cytosol)
   Genes: WP_207761549.1

3. acetyl-CoA:3-methyl-2-oxobutanoate C-acetyltransferase (thioester-hydrolysing, carboxymethyl-forming), EC 2.3.3.13, 4.1.3.12
   H2O + Acetyl-CoA + 3-Methyl-2-oxobutanoate → 2-Isopropylmalate + CoA + H+  (cytosol)
   Genes: WP_100493282.1

4. 2-Isopropylmalate hydro-lyase, EC 4.2.1.33
   2-Isopropylmalate ⇌ H2O + 2-Isopropylmaleate  (cytosol)
   Genes: WP_100494731.1 or (WP_100494731.1 and WP_100494732.1) or WP_100494732.1

5. 3-Isopropylmalate hydro-lyase, EC 4.2.1.33
   3-Isopropylmalate ⇌ 2-Isopropylmaleate + H2O  (cytosol)
   Genes: WP_100494731.1 or (WP_100494731.1 and WP_100494732.1) or WP_100494732.1

6. 3-Isopropylmalate:NAD+ oxidoreductase, EC 1.1.1.85
   NAD + 3-Isopropylmalate ⇌ 2-isopropyl-3-oxosuccinate + NADH + H+  (cytosol)
   Genes: WP_100494519.1

7. 2-Oxo-4-methyl-3-carboxypentanoate decarboxylation
   H+ + 2-isopropyl-3-oxosuccinate → CO2 + 4MOP  (cytosol)

8. (R)-2,3-Dihydroxy-3-methylpentanoate hydro-lyase, EC 4.2.1.9
   2,3-Dihydroxy-3-methylvalerate → H2O + 3MOP  (cytosol)
   Genes: WP_100493604.1

9. (2R,3S)-3-methylmalate:NAD+ oxidoreductase, EC 1.1.1.85
   NADH + CO2 + 2-Oxobutyrate ⇌ D-erythro-3-Methylmalate + NAD  (cytosol)
   Genes: WP_100494519.1

10. (R)-2,3-Dihydroxy-3-methylbutanoate:NADP+ oxidoreductase (isomerizing), EC 1.1.1.86
   NADP + 2,3-Dihydroxy-isovalerate ⇌ 2-Oxo-3-hydroxyisovalerate + NADPH + H+  (cytosol)
   Genes: WP_100493258.1 or WP_100493257.1

11. pyruvate:2-oxobutanoate acetaldehydetransferase (decarboxylating), EC 2.2.1.6
   Pyruvate + H+ + 2-Oxobutyrate → 2-Aceto-2-hydroxybutanoate + CO2  (cytosol)
   Genes: WP_033891554.1 or WP_100494608.1